Citric Acid Cycle in Escherichia coli str. K-12 substr. MG1655
Subsystem of iJO1366 (dn8-bit/Muacc), a genome-scale metabolic model of Escherichia coli str. K-12 substr. MG1655. It holds 14 reactions and 22 genes.

1. fumarase, EC 4.2.1.2
   Fumarate + H2O <=> L-Malate  (cytoplasm)
   Genes: (fumA [b1612] or fumB [b4122]) or fumC [b1611]

2. malate dehydrogenase, EC 1.1.1.37
   NAD+ + L-Malate <=> H+ + Oxaloacetate + NADH  (cytoplasm)
   Genes: mdh [b3236]

3. citrate synthase, EC 2.3.3.1, 2.3.3.16, 2.3.3.3
   Oxaloacetate + H2O + Acetyl-CoA => Citrate + H+ + CoA  (cytoplasm)
   Genes: gltA [b0720]

4. aconitase (half-reaction A, Citrate hydro-lyase), EC 4.2.1.3
   Citrate <=> H2O + cis-Aconitate  (cytoplasm)
   Genes: acnB [b0118] or acnA [b1276]

5. aconitase (half-reaction B, Isocitrate hydro-lyase), EC 4.2.1.3
   H2O + cis-Aconitate <=> Isocitrate  (cytoplasm)
   Genes: acnB [b0118] or acnA [b1276]

6. isocitrate dehydrogenase (NADP), EC 1.1.1.42
   Isocitrate + NADP+ <=> NADPH + 2-Oxoglutarate + CO2  (cytoplasm)
   Genes: icd [b1136]

7. 2-Oxogluterate dehydrogenase, EC 1.2.1.52, 1.2.4.2, 1.8.1.4
   CoA + NAD+ + 2-Oxoglutarate => NADH + Succinyl-CoA + CO2  (cytoplasm)
   Genes: (lpd [b0116] and sucA [b0726]) and sucB [b0727]

8. succinyl-CoA synthetase (ADP-forming), EC 6.2.1.5
   CoA + ATP + Succinate <=> Succinyl-CoA + Phosphate + ADP  (cytoplasm)
   Genes: sucC [b0728] and sucD [b0729]

9. Citrate lyase, EC 4.1.3.6
   Citrate => Oxaloacetate + Acetate  (cytoplasm)
   Genes: ((citF [b0615] and citE [b0616]) and citD [b0617]) and citX [b0614]

10. malate oxidase, EC 1.1.3.3
   L-Malate + O2 <=> Oxaloacetate + Hydrogen peroxide  (cytoplasm)

11. Malate dehydrogenase (ubiquinone 8 as acceptor), EC 1.1.99.16
   L-Malate + Ubiquinone-8 => Oxaloacetate + Ubiquinol-8  (cytoplasm)
   Genes: mqo [b2210]

12. Malate dehydrogenase (menaquinone 8 as acceptor), EC 1.1.99.16
   Menaquinone 8 + L-Malate => Menaquinol 8 + Oxaloacetate  (cytoplasm)
   Genes: mqo [b2210]

13. fumarate reductase, EC 1.3.99.1
   Fumarate + Menaquinol 8 => Menaquinone 8 + Succinate  (cytoplasm)
   Genes: ((frdD [b4151] and frdC [b4152]) and frdB [b4153]) and frdA [b4154]

14. fumarate reductase, EC 1.3.99.1
   Fumarate + 2-Demethylmenaquinol 8 => 2-Demethylmenaquinone 8 + Succinate  (cytoplasm)
   Genes: ((frdD [b4151] and frdC [b4152]) and frdB [b4153]) and frdA [b4154]

Genes: sucC, sucD, gltA, fumA, fumB, fumC, mdh, mqo, acnB, acnA, lpd, sucA, sucB, icd, frdD, frdC, frdB, frdA, citF, citE, citD, citX